One subsystem of Rectum.out.p_ctg.gfa.seq.fa.len.linear.fa.bin.1402 (ParkinsonLab/ChickenGIT_modeling), a genome-scale metabolic model of an organism or community that the file does not name: 4 reactions and 3 genes.

1. 3-aminopropanal:NAD+ oxidoreductase, EC 1.2.1.3, 1.1.1.70
   2 H+ + NADH + beta-Alanine <-> H2O + NAD + 3-Aminopropanal  (cytosol)
   Genes: Rectum_out_p_ctg_gfa_seq_fa_len_linear_f_113594_115018

2. glutarate-semialdehyde:NAD+ oxidoreductase, EC 1.2.1.20
   H2O + NAD + 5-Oxopentanoate <-> 2 H+ + NADH + Glutarate  (cytosol)
   Genes: Rectum_out_p_ctg_gfa_seq_fa_len_linear_f_113612_115015

3. 4-aminobutanal:NAD+ 1-oxidoreductase, EC 1.2.1.3, 1.1.1.70
   H2O + NAD + 4-Aminobutanal -> 2 H+ + NADH + GABA  (cytosol)
   Genes: Rectum_out_p_ctg_gfa_seq_fa_len_linear_f_113594_115018

4. 1-pyrroline dehydrogenase, EC 1.2.1.19, 1.5.1.35
   2 H2O + NAD + 1-Pyrroline -> 2 H+ + NADH + GABA  (cytosol)
   Genes: Rectum_out_p_ctg_gfa_seq_fa_len_linear_f_113618_115015

Genes: Rectum_out_p_ctg_gfa_seq_fa_len_linear_f_113594_115018, Rectum_out_p_ctg_gfa_seq_fa_len_linear_f_113612_115015, Rectum_out_p_ctg_gfa_seq_fa_len_linear_f_113618_115015

Subsystem: L-lysine degradation I